D-Glutamine and D-glutamate metabolism in an organism or community that the file does not name
Subsystem of ixeh674 (xw685813-arch/ecixeh674), a genome-scale metabolic model of an organism or community that the file does not name. It holds 3 reactions and 3 genes.
The model file names no subsystems; reactions are grouped by the subsystem or pathway that their identifiers have in BiGG, VMH, KEGG or MetaCyc, so a group may be only a fragment of its pathway.

- L-Glutamate <=> D-Glutamate in the cytosol. glutamate racemase (EC 5.1.1.3), encoded by Ethha_0762.
- ATP + D-Glutamate + UDP-N-acetylmuramoyl-L-alanine => ADP + Phosphate + H+ + UDP-N-acetylmuramoyl-L-alanyl-D-glutamate in the cytosol. UDP-N-acetylmuramoyl-L-alanine:D-glutamate ligase(ADP-forming) (EC 6.3.2.9), encoded by Ethha_1370.
- ATP + L-Alanine + UDP-MurNAc => ADP + Phosphate + H+ + UDP-N-acetylmuramoyl-L-alanine in the cytosol. UDP-N-acetylmuramate:L-alanine ligase (ADP-forming) (EC 6.3.2.8), encoded by Ethha_2509.

Genes: Ethha_0762, Ethha_1370, Ethha_2509